glycine biosynthesis II in an organism or community that the file does not name
Subsystem of Model Exported from COBRA Toolbox (duartetorreserick/Genome-scale_metabolic_reconstruction), a genome-scale metabolic model of an organism or community that the file does not name. It holds 3 reactions and 10 genes.
The model file names no subsystems; reactions are grouped by the subsystem or pathway that their identifiers have in BiGG, VMH, KEGG or MetaCyc, so a group may be only a fragment of its pathway.

1. P-protein (GCVP-RXN), EC 1.4.4.2
   H+ + glycine + a [glycine-cleavage complex H protein] N6-[(R)-lipoyl]-L-lysine <-> CO2 + a [glycine-cleavage complex H protein] N6-aminomethyldihydrolipoyl-L-lysine  (cytosol)
   Genes: G_PHVUL.009G077400 [PHVUL.009G077400] or G_PHVUL.001G035500 [PHVUL.001G035500] or G_PHVUL.003G122000 [PHVUL.003G122000] or G_PHVUL.007G233300 [PHVUL.007G233300]

2. S-aminomethyldihydrolipoylprotein:(6S)-tetrahydrofolate aminomethyltransferase (ammonia-forming) (GCVT-RXN), EC 2.1.2.10
   a tetrahydrofolate + a [glycine-cleavage complex H protein] N6-aminomethyldihydrolipoyl-L-lysine <-> ammonium + a 5,10-methylenetetrahydrofolate + a [glycine-cleavage complex H protein] N6-dihydrolipoyl-L-lysine  (cytosol)
   Genes: G_PHVUL.003G080400 [PHVUL.003G080400] or G_PHVUL.006G148700 [PHVUL.006G148700] or G_PHVUL.002G249600 [PHVUL.002G249600] or G_PHVUL.003G122000 [PHVUL.003G122000] or G_PHVUL.007G233300 [PHVUL.007G233300]

3. RXN-8629, EC 1.8.1.4
   NAD+ + a [glycine-cleavage complex H protein] N6-dihydrolipoyl-L-lysine <-> H+ + NADH + a [glycine-cleavage complex H protein] N6-[(R)-lipoyl]-L-lysine  (cytosol)
   Genes: G_PHVUL.003G122000 [PHVUL.003G122000] or G_PHVUL.007G233300 [PHVUL.007G233300] or G_PHVUL.009G254900 [PHVUL.009G254900] or G_PHVUL.003G112300 [PHVUL.003G112300] or G_PHVUL.003G118800 [PHVUL.003G118800]

Genes: G_PHVUL.009G077400, G_PHVUL.001G035500, G_PHVUL.003G122000, G_PHVUL.007G233300, G_PHVUL.003G080400, G_PHVUL.006G148700, G_PHVUL.002G249600, G_PHVUL.009G254900, G_PHVUL.003G112300, G_PHVUL.003G118800